Path2Models BMID000000142230: Valine, leucine and isoleucine degradation
Organism: Sinorhizobium meliloti (strain BL225C)
32 reactions and 39 genes.
The model assigns no subsystems; reactions are grouped by the KEGG pathway of their KEGG reaction, so a group may be only a fragment of its pathway. Arrows are two-way because the pipeline did not curate directions.

1. Acetyl-CoA:acetyl-CoA C-acetyltransferase (MNXR341_i), EC 2.3.1.16, 2.3.1.9
   CoA + acetoacetyl-CoA(4-) <-> 2 acetyl-CoA(4-)  (intracellular)
   Genes: SinmeB_0153 or SinmeB_0498 or SinmeB_1439 or SinmeB_3034 or SinmeB_6305

2. (S)-3-hydroxy-3-methylglutaryl-CoA acetoacetate-lyase (acetyl-CoA-forming) (MNXR2984_i), EC 4.1.3.4
   acetoacetate + acetyl-CoA(4-) <-> (3S)-3-hydroxy-3-methylglutaryl-CoA(5-)  (intracellular)
   Genes: SinmeB_3955

3. (S)-3-Hydroxy-3-methylglutaryl-CoA hydro-lyase (trans-3-methylglutaconyl-CoA-forming) (MNXR31881_i), EC 4.2.1.18
   H2O + 3-methylglutaconyl-CoA <-> (3S)-3-hydroxy-3-methylglutaryl-CoA(5-)  (intracellular)
   Genes: SinmeB_3954

4. 3-Methylcrotonoyl-CoA:carbon-dioxide ligase (ADP-forming) (MNXR35990_i), EC 6.4.1.4
   H(+) + ADP + phosphate + 3-methylglutaconyl-CoA <-> ATP + 3-methylbut-2-enoyl-CoA + bicarbonate  (intracellular)
   Genes: SinmeB_3956 or SinmeB_3958

5. Propanoyl-CoA:carbon-dioxide ligase (ADP-forming) (MNXR4384_i), EC 6.4.1.3
   H(+) + (S)-methylmalonyl-CoA(5-) + ADP + phosphate <-> ATP + bicarbonate + propionyl-CoA(4-)  (intracellular)
   Genes: SinmeB_4779 or SinmeB_4780

6. (S)-Methylmalonate semialdehyde:NAD+ oxidoreductase (CoA-propanoylating) (MNXR3609_i), EC 1.2.1.27
   CoA + NAD(+) + (S)-methylmalonate semialdehyde <-> NADH(2-) + CO(2) + propionyl-CoA(4-)  (intracellular)
   Genes: SinmeB_0334

7. R07603 (MNXR60447_i), EC 1.2.4.4
   2 H(+) + (S)-3-methyl-2-oxovalerate + Thiamine diphosphate <-> CO(2) + 2-Methyl-1-hydroxybutyl-TPP  (intracellular)
   Genes: SinmeB_2762 or SinmeB_2763 or SinmeB_4646 or SinmeB_1080 or SinmeB_2764 or SinmeB_2765 or SinmeB_2875

8. R07604 (MNXR60448_i), EC 1.2.4.4
   H(+) + [Dihydrolipoyllysine-residue (2-methylpropanoyl)transferase] S-(2-methylbutanoyl)dihydrolipoyllysine + Thiamine diphosphate <-> 2-Methyl-1-hydroxybutyl-TPP + Enzyme N6-(lipoyl)lysine  (intracellular)
   Genes: SinmeB_2762 or SinmeB_2763 or SinmeB_4646 or SinmeB_1080 or SinmeB_2764 or SinmeB_2765 or SinmeB_2875

9. enzyme N6-(dihydrolipoyl)lysine:NAD+ oxidoreductase (MNXR60456_i), EC 1.8.1.4
   H(+) + NADH(2-) + Enzyme N6-(lipoyl)lysine <-> dihydrolipoylprotein + NAD(+)  (intracellular)
   Genes: SinmeB_1080 or SinmeB_2765 or SinmeB_2875 or SinmeB_2879 or SinmeB_2880 or SinmeB_4647 or SinmeB_2762 or SinmeB_2763 or SinmeB_2764 or SinmeB_4646 or SinmeB_1075 or SinmeB_1076 or SinmeB_1077

10. (S)-2-methylbutanoyl-CoA:enzyme N6-(dihydrolipoyl)lysine S-(2-methylbutanoyl)transferase (MNXR59455_i), EC 2.3.1.168
   dihydrolipoylprotein + 2-methylbutanoyl-CoA <-> CoA + [Dihydrolipoyllysine-residue (2-methylpropanoyl)transferase] S-(2-methylbutanoyl)dihydrolipoyllysine  (intracellular)
   Genes: SinmeB_2764 or SinmeB_1080 or SinmeB_2762 or SinmeB_2763 or SinmeB_2765 or SinmeB_2875 or SinmeB_4646

11. 2-methylpropanoyl-CoA:enzyme N6-(dihydrolipoyl)lysine S-(2-methylpropanoyl)transferase (MNXR15106_i), EC 2.3.1.168
   dihydrolipoylprotein + isobutyryl-CoA <-> CoA + [Dihydrolipoyllysine-residue (2-methylpropanoyl)transferase] S-(2-methylpropanoyl)dihydrolipoyllysine  (intracellular)
   Genes: SinmeB_2764

12. R07600 (MNXR60444_i), EC 1.2.4.4
   H(+) + [Dihydrolipoyllysine-residue (2-methylpropanoyl)transferase] S-(2-methylpropanoyl)dihydrolipoyllysine + Thiamine diphosphate <-> 2-Methyl-1-hydroxypropyl-TPP + Enzyme N6-(lipoyl)lysine  (intracellular)
   Genes: SinmeB_2762 or SinmeB_2763 or SinmeB_4646

13. R07599 (MNXR60443_i), EC 1.2.4.4
   2 H(+) + 3-methyl-2-oxobutanoate + Thiamine diphosphate <-> CO(2) + 2-Methyl-1-hydroxypropyl-TPP  (intracellular)
   Genes: SinmeB_2762 or SinmeB_2763 or SinmeB_4646

14. R07601 (MNXR60445_i), EC 1.2.4.4
   2 H(+) + 4-methyl-2-oxopentanoate + Thiamine diphosphate <-> CO(2) + 3-Methyl-1-hydroxybutyl-TPP  (intracellular)
   Genes: SinmeB_2762 or SinmeB_2763 or SinmeB_4646

15. R07602 (MNXR60446_i), EC 1.2.4.4
   H(+) + [Dihydrolipoyllysine-residue (2-methylpropanoyl)transferase] S-(3-methylbutanoyl)dihydrolipoyllysine + Thiamine diphosphate <-> 3-Methyl-1-hydroxybutyl-TPP + Enzyme N6-(lipoyl)lysine  (intracellular)
   Genes: SinmeB_2762 or SinmeB_2763 or SinmeB_4646

16. 3-methylbutanoyl-CoA:enzyme N6-(dihydrolipoyl)lysine S-(3-methylbutanoyl)transferase (MNXR15557_i), EC 2.3.1.168
   dihydrolipoylprotein + isovaleryl-CoA <-> CoA + [Dihydrolipoyllysine-residue (2-methylpropanoyl)transferase] S-(3-methylbutanoyl)dihydrolipoyllysine  (intracellular)
   Genes: SinmeB_2764

17. 3-Hydroxy-2-methylpropanoate:NAD+ oxidoreductase (MNXR2960_i), EC 1.1.1.31, 1.1.1.35
   3-hydroxy-2-isobutyrate + NAD(+) <-> H(+) + NADH(2-) + (S)-methylmalonate semialdehyde  (intracellular)
   Genes: SinmeB_0152

18. (S)-Methylmalonate semialdehyde:NAD+ oxidoreductase (MNXR15472_i), EC 1.2.1.3
   H2O + NAD(+) + (S)-methylmalonate semialdehyde <-> 2 H(+) + NADH(2-) + methylmalonate(2-)  (intracellular)
   Genes: SinmeB_3057 or SinmeB_3486 or SinmeB_5059

19. (2S,3S)-3-hydroxy-2-methylbutanoyl-CoA:NAD+ oxidoreductase (MNXR2909_i), EC 1.1.1.178, 1.1.1.35
   H(+) + NADH(2-) + 2-methylacetoacetyl-CoA(4-) <-> (2S,3S)-3-hydroxy-2-methylbutanoyl-CoA(4-) + NAD(+)  (intracellular)
   Genes: SinmeB_0152

20. (2S,3S)-3-Hydroxy-2-methylbutanoyl-CoA hydro-liase (MNXR1873_i), EC 4.2.1.17
   H2O + 2-methylbut-2-enoyl-CoA <-> (2S,3S)-3-hydroxy-2-methylbutanoyl-CoA(4-)  (intracellular)
   Genes: SinmeB_0152 or SinmeB_3473 or SinmeB_4783

21. L-leucine:NAD+ oxidoreductase (deaminating) (MNXR5732_i), EC 1.4.1.9
   H(+) + NADH(2-) + NH4(+) + 4-methyl-2-oxopentanoate <-> L-leucine zwitterion + H2O + NAD(+)  (intracellular)
   Genes: SinmeB_0585 or SinmeB_3325

22. L-Leucine:2-oxoglutarate aminotransferase (MNXR31792_i), EC 2.6.1.42, 2.6.1.6, 2.6.1.67
   4-methyl-2-oxopentanoate + L-glutamate <-> L-leucine zwitterion + 2-oxoglutarate  (intracellular)
   Genes: SinmeB_0585 or SinmeB_3325

23. L-Valine:2-oxoglutarate aminotransferase (MNXR32586_i), EC 2.6.1.42, 2.6.1.6
   3-methyl-2-oxobutanoate + L-glutamate <-> L-valine zwitterion + 2-oxoglutarate  (intracellular)
   Genes: SinmeB_0585 or SinmeB_3325

24. L-Isoleucine:2-oxoglutarate aminotransferase (MNXR31743_i), EC 2.6.1.42, 2.6.1.67
   2-oxoglutarate + L-isoleucine zwitterion <-> (S)-3-methyl-2-oxovalerate + L-glutamate  (intracellular)
   Genes: SinmeB_0585 or SinmeB_3325

25. L-Isoleucine:oxygen oxidoreductase (deaminating) (MNXR5949_i), EC 1.4.3.2
   H2O + L-isoleucine zwitterion + dioxygen <-> NH4(+) + hydrogen peroxide + (S)-3-methyl-2-oxovalerate  (intracellular)
   Genes: SinmeB_0585 or SinmeB_3325

26. L-Valine:NAD+ oxidoreductase(deaminating) (MNXR14818_i), EC 1.4.1.23, 1.4.1.9
   H(+) + NADH(2-) + NH4(+) + 3-methyl-2-oxobutanoate <-> L-valine zwitterion + H2O + NAD(+)  (intracellular)
   Genes: SinmeB_0585 or SinmeB_3325

27. L-Alanine:3-oxopropanoate aminotransferase (MNXR6030_i), EC 2.6.1.18
   L-alanine zwitterion + (S)-methylmalonate semialdehyde <-> (S)-3-aminoisobutyric acid zwitterion + pyruvate  (intracellular)
   Genes: SinmeB_2231 or SinmeB_3060

28. 3-Hydroxyisopentyl-CoA hydro-lyase (MNXR5605_i), EC 4.2.1.17
   H2O + 3-methylbut-2-enoyl-CoA <-> 3-hydroxyisovaleryl-CoA  (intracellular)
   Genes: SinmeB_0152 or SinmeB_3473 or SinmeB_4783

29. 3-methylbutanoyl-CoA:(acceptor) 2,3-oxidoreductase (MNXR54968_i), EC 1.3.8.4, 1.3.8.7, 1.3.99.10, 1.3.99.3
   H(+) + isovaleryl-CoA + FAD <-> H(+) + FADH2 + 3-methylbut-2-enoyl-CoA  (intracellular)
   Genes: SinmeB_3959

30. (R)-Methylmalonyl-CoA CoA-carbonylmutase (MNXR3604_i), EC 5.4.99.2
   succinyl-CoA(5-) <-> (R)-methylmalonyl-CoA(5-)  (intracellular)
   Genes: SinmeB_4778

31. Methylmalonyl-CoA epimerase (MNXR3601_i), EC 5.1.99.1
   (R)-methylmalonyl-CoA(5-) <-> (S)-methylmalonyl-CoA(5-)  (intracellular)
   Genes: SinmeB_0909 or SinmeB_2127

32. (S)-3-Hydroxyisobutyryl-CoA hydro-lyase (MNXR32870_i), EC 4.2.1.17
   H2O + methacrylyl-CoA <-> (S)-3-hydroxyisobutyryl-CoA  (intracellular)
   Genes: SinmeB_0152 or SinmeB_3473 or SinmeB_4783